Pathway: Carbon fixation pathways in prokaryotes - Rickettsia bellii OSU 85-389
KEGG pathway rbo00720
Organism: Rickettsia bellii OSU 85-389 (Prokaryotes > Bacteria > Alphaproteobacteria > Rickettsia)
The steps and any description are KEGG's general ones. This genome's genes are matched to them by orthology.
Class: Metabolism > Energy metabolism

[Phosphate acetyltransferase-acetate kinase pathway, acetyl-CoA => acetate (module M00579, complete in this genome)]
Step 1: Acetyl-CoA <=> Acetyl phosphate. Acetyl-CoA + Orthophosphate <=> CoA + Acetyl phosphate (R00230, EC 2.3.1.8). Catalysed by phosphate acetyltransferase: A1I_01120.
Step 2: Acetyl phosphate <=> Acetate. ATP + Acetate <=> ADP + Acetyl phosphate (R00315, EC 2.7.2.1). Catalysed by acetate kinase: A1I_01125.

[Reductive citrate cycle (Arnon-Buchanan cycle) (module M00173, partly present)]
Step 1: Acetyl-CoA => Pyruvate. Reaction R01196 or R10866. No gene is listed for this step.
Step 2: Pyruvate => Phosphoenolpyruvate. ATP + Pyruvate + Orthophosphate <=> AMP + Phosphoenolpyruvate + Diphosphate (R00206, EC 2.7.9.1). Catalysed by pyruvate, orthophosphate dikinase: A1I_01250.
Step 3: Phosphoenolpyruvate => Oxaloacetate. Reaction R00345. No gene is listed for this step.
Step 4: Oxaloacetate => (S)-Malate. (S)-Malate + NAD+ <=> Oxaloacetate + NADH + H+ (R00342, EC 1.1.1.37). Catalysed by malate dehydrogenase: A1I_04320.
Step 5: (S)-Malate <=> Fumarate. (S)-Malate <=> Fumarate + H2O (R01082, EC 4.2.1.2). Catalysed by fumarate hydratase, class II: fumC (A1I_02010).
Step 6: Fumarate <=> Succinate. Quinone + Succinate <=> Hydroquinone + Fumarate (R02164, EC 1.3.5.1). Catalysed by succinate dehydrogenase flavoprotein subunit: sdhA (A1I_01460); succinate dehydrogenase iron-sulfur subunit: sdhB (A1I_07725); succinate dehydrogenase cytochrome b subunit: A1I_01440; succinate dehydrogenase membrane anchor subunit: A1I_01445.
Step 7: Succinate => Succinyl-CoA. ATP + Succinate + CoA <=> ADP + Orthophosphate + Succinyl-CoA (R00405, EC 6.2.1.5). Catalysed by succinyl-CoA synthetase alpha subunit: A1I_01110; succinyl-CoA synthetase beta subunit: sucC (A1I_01105).
Step 8: Succinyl-CoA => 2-Oxoglutarate. Reaction R01197. No gene is listed for this step.
Step 9: 2-Oxoglutarate => Isocitrate. Isocitrate + NADP+ <=> 2-Oxoglutarate + CO2 + NADPH + H+ (R00267, EC 1.1.1.42). Catalysed by isocitrate dehydrogenase: A1I_06360.
Step 10: Isocitrate => cis-Aconitate. Isocitrate <=> cis-Aconitate + H2O (R01900, EC 4.2.1.3). Catalysed by aconitate hydratase: A1I_07445.
Step 11: cis-Aconitate => Citrate. Citrate <=> cis-Aconitate + H2O (R01325, EC 4.2.1.3). Catalysed by aconitate hydratase: A1I_07445.
Step 12: Citrate => (3S)-Citryl-CoA. Reaction R01322. No gene is listed for this step.
Step 13: (3S)-Citryl-CoA => Oxaloacetate + Acetyl-CoA. Reaction R00354. No gene is listed for this step.

[Further reactions]
- Acetoacetyl-CoA => Acetyl-CoA. 2 Acetyl-CoA <=> CoA + Acetoacetyl-CoA (R00238, EC 2.3.1.9). Catalysed by acetyl-CoA C-acetyltransferase: A1I_07215.
- 10-Formyltetrahydrofolate => 5,10-Methenyltetrahydrofolate. 5,10-Methenyltetrahydrofolate + H2O <=> 10-Formyltetrahydrofolate + H+ (R01655, EC 3.5.4.9). Catalysed by methylenetetrahydrofolate dehydrogenase (NADP+) / methenyltetrahydrofolate cyclohydrolase: A1I_03740.
- 5,10-Methenyltetrahydrofolate => 5,10-Methylenetetrahydrofolate. 5,10-Methylenetetrahydrofolate + NADP+ <=> 5,10-Methenyltetrahydrofolate + NADPH (R01220, EC 1.5.1.5). Catalysed by methylenetetrahydrofolate dehydrogenase (NADP+) / methenyltetrahydrofolate cyclohydrolase: A1I_03740.

[Modules complete in this genome]
- Phosphate acetyltransferase-acetate kinase pathway, acetyl-CoA => acetate (M00579)
